2702.95 (emmamglass/Gardnerella_Pangenome): Sphingolipid metabolism
Organism: Gardnerella vaginalis
5 reactions and 7 genes.
The model file names no subsystems; reactions are grouped by the subsystem or pathway that their identifiers have in BiGG, VMH, KEGG or MetaCyc, so a group may be only a fragment of its pathway.
Gene identifiers with a prefix, such as bpsp:AH67_00735, appear to be sequence matches in KEGG and can belong to other species.

1. Digalactosylceramide galactohydrolase (rxn33707_c), EC 3.2.1.22
   Digalactosylceramide + H2O <=> beta D-Galactose + Cerebroside  (cytosol)
   Genes: bpsp:AH67_00735 or sij:SCIP_0052

2. Acylneuraminyl hydrolase (rxn15443_c), EC 3.2.1.18
   5-acetamido-3,5-dideoxy-D-glycero-beta-D-galacto-non-2-ulopyranosonate + Cerebroside <=> GM4 + H2O  (cytosol)
   Genes: bsca:BBSC_2316

3. Sulfatide sulfohydrolase (rxn06798_c), EC 3.1.6.1, 3.1.6.8
   Sulfatide + H2O <=> Sulfate + H+ + Cerebroside  (cytosol)
   Genes: vir:X953_15095

4. R06099 (rxn15402_c), EC 3.2.1.23
   LacCer + H2O <=> alpha-D-Galactose + Glucocerebroside  (cytosol)
   Genes: bdn:BBDE_1563 or bde:BDP_0222

5. D-Glucosyl-N-acylsphingosine glucohydrolase (rxn15218_c), EC 3.2.1.45
   Glucocerebroside + H2O <=> Ceramide + ALPHA-D-GLUCOSE  (cytosol)
   Genes: sij:SCIP_1055